Bordetella pertussis Tohama I (ModelSEED/ProjectNotebooks): Streptomycin biosynthesis
Organism: Bordetella pertussis Tohama I
5 reactions and 7 genes.
The model file names no subsystems; reactions are grouped by the subsystem or pathway that their identifiers have in BiGG, VMH, KEGG or MetaCyc, so a group may be only a fragment of its pathway.

- Glucose-1-phosphate + TTP <=> PPi + dTDPglucose in the cytosol. dTTP:alpha-D-glucose-1-phosphate thymidylyltransferase (EC 2.7.7.24), encoded by peg_2934.
- dTDPglucose => dTDP-4-oxo-6-deoxy-D-glucose + H2O in the cytosol. dTDPglucose 4,6-hydro-lyase (EC 4.2.1.46), encoded by peg_581 or peg_92.
- dTDP-4-oxo-6-deoxy-D-glucose <=> dTDP-4-oxo-L-rhamnose in the cytosol. dTDP-4-dehydro-6-deoxy-D-glucose 3,5-epimerase (EC 5.1.3.13), encoded by peg_90.
- NADP + dTDP-rhamnose <=> NADPH + H+ + dTDP-4-oxo-L-rhamnose in the cytosol. dTDP-6-deoxy-L-mannose:NADP+ 4-oxidoreductase (EC 1.1.1.133), encoded by peg_91.
- Inositol 3-phosphate + H2O => H+ + Phosphate + L-Inositol in the cytosol. 1D-myo-Inositol 3-phosphate phosphahydrolase (EC 3.1.3.25), encoded by peg_2485 or peg_1664.